Metabolic pathways - Cariama cristata (Red-legged seriema) (part 1 of 11)
KEGG pathway ccri01100
Organism: Cariama cristata (Red-legged seriema) (Eukaryotes > Animals > Birds > Cariamiformes)
Derived from the reference map by orthology, which does not show that the pathway is active here.
Class: Pathway map

Fatty acid biosynthesis, elongation (module M00083, complete in this genome):
1) Acetyl-[acyl-carrier protein] + Malonyl-[acyl-carrier protein] <=> Acetoacetyl-[acp]. Acetyl-[acyl-carrier protein] + Malonyl-[acyl-carrier protein] <=> Acetoacetyl-[acp] + CO2 + Acyl-carrier protein (R04355, EC 2.3.1.179, 2.3.1.85). Catalysed by fatty acid synthase, animal type: FASN (104159587); 3-oxoacyl-[acyl-carrier-protein] synthase II: OXSM (104156252).
2) Acetoacetyl-[acp] <=> (3R)-3-Hydroxybutanoyl-[acyl-carrier protein]. (3R)-3-Hydroxybutanoyl-[acyl-carrier protein] + NADP+ <=> Acetoacetyl-[acp] + NADPH + H+ (R04533, EC 2.3.1.85, 1.1.1.-). Catalysed by fatty acid synthase, animal type: FASN; carbonyl reductase 4 / 3-oxoacyl-[acyl-carrier protein] reductase beta subunit: CBR4 (104157773).
3) (3R)-3-Hydroxybutanoyl-[acyl-carrier protein] <=> But-2-enoyl-[acyl-carrier protein]. (3R)-3-Hydroxybutanoyl-[acyl-carrier protein] <=> But-2-enoyl-[acyl-carrier protein] + H2O (R04428, EC 2.3.1.85). Catalysed by fatty acid synthase, animal type: FASN.
4) But-2-enoyl-[acyl-carrier protein] <=> Butyryl-[acp]. Butyryl-[acp] + NADP+ <=> But-2-enoyl-[acyl-carrier protein] + NADPH + H+ (R04430, EC 2.3.1.85, 1.3.1.-). Catalysed by fatty acid synthase, animal type: FASN; mitochondrial enoyl-[acyl-carrier protein] reductase / trans-2-enoyl-CoA reductase: MECR (104161509).
5) Butyryl-[acp] + Malonyl-[acyl-carrier protein] <=> 3-Oxohexanoyl-[acp]. Butyryl-[acp] + Malonyl-[acyl-carrier protein] <=> 3-Oxohexanoyl-[acp] + CO2 + Acyl-carrier protein (R04952, EC 2.3.1.179, 2.3.1.85). Catalysed by fatty acid synthase, animal type: FASN; 3-oxoacyl-[acyl-carrier-protein] synthase II: OXSM.
6) 3-Oxohexanoyl-[acp] <=> (3R)-3-Hydroxyhexanoyl-[acyl-carrier protein]. (3R)-3-Hydroxyhexanoyl-[acyl-carrier protein] + NADP+ <=> 3-Oxohexanoyl-[acp] + NADPH + H+ (R04953, EC 2.3.1.85, 1.1.1.-). Catalysed by fatty acid synthase, animal type: FASN; carbonyl reductase 4 / 3-oxoacyl-[acyl-carrier protein] reductase beta subunit: CBR4.
7) (3R)-3-Hydroxyhexanoyl-[acyl-carrier protein] <=> trans-Hex-2-enoyl-[acp]. (3R)-3-Hydroxyhexanoyl-[acyl-carrier protein] <=> trans-Hex-2-enoyl-[acp] + H2O (R04954, EC 2.3.1.85). Catalysed by fatty acid synthase, animal type: FASN.
8) trans-Hex-2-enoyl-[acp] <=> Hexanoyl-[acp]. Hexanoyl-[acp] + NADP+ <=> trans-Hex-2-enoyl-[acp] + NADPH + H+ (R04956, EC 2.3.1.85, 1.3.1.-). Catalysed by fatty acid synthase, animal type: FASN; mitochondrial enoyl-[acyl-carrier protein] reductase / trans-2-enoyl-CoA reductase: MECR.
9) Hexanoyl-[acp] + Malonyl-[acyl-carrier protein] <=> 3-Oxooctanoyl-[acp]. Hexanoyl-[acp] + Malonyl-[acyl-carrier protein] <=> 3-Oxooctanoyl-[acp] + CO2 + Acyl-carrier protein (R04957, EC 2.3.1.179, 2.3.1.85). Catalysed by fatty acid synthase, animal type: FASN; 3-oxoacyl-[acyl-carrier-protein] synthase II: OXSM.
10) 3-Oxooctanoyl-[acp] <=> (3R)-3-Hydroxyoctanoyl-[acyl-carrier protein]. (3R)-3-Hydroxyoctanoyl-[acyl-carrier protein] + NADP+ <=> 3-Oxooctanoyl-[acp] + NADPH + H+ (R04536, EC 2.3.1.85, 1.1.1.-). Catalysed by fatty acid synthase, animal type: FASN; carbonyl reductase 4 / 3-oxoacyl-[acyl-carrier protein] reductase beta subunit: CBR4.
11) (3R)-3-Hydroxyoctanoyl-[acyl-carrier protein] <=> trans-Oct-2-enoyl-[acp]. (3R)-3-Hydroxyoctanoyl-[acyl-carrier protein] <=> trans-Oct-2-enoyl-[acp] + H2O (R04537, EC 2.3.1.85). Catalysed by fatty acid synthase, animal type: FASN.
12) trans-Oct-2-enoyl-[acp] <=> Octanoyl-[acp]. Octanoyl-[acp] + NADP+ <=> trans-Oct-2-enoyl-[acp] + NADPH + H+ (R04959, EC 2.3.1.85, 1.3.1.-). Catalysed by fatty acid synthase, animal type: FASN; mitochondrial enoyl-[acyl-carrier protein] reductase / trans-2-enoyl-CoA reductase: MECR.
13) Octanoyl-[acp] + Malonyl-[acyl-carrier protein] <=> 3-Oxodecanoyl-[acp]. Octanoyl-[acp] + Malonyl-[acyl-carrier protein] <=> 3-Oxodecanoyl-[acp] + CO2 + Acyl-carrier protein (R04960, EC 2.3.1.179, 2.3.1.85). Catalysed by fatty acid synthase, animal type: FASN; 3-oxoacyl-[acyl-carrier-protein] synthase II: OXSM.
14) 3-Oxodecanoyl-[acp] <=> (3R)-3-Hydroxydecanoyl-[acyl-carrier protein]. (3R)-3-Hydroxydecanoyl-[acyl-carrier protein] + NADP+ <=> 3-Oxodecanoyl-[acp] + NADPH (R04534, EC 2.3.1.85, 1.1.1.-). Catalysed by fatty acid synthase, animal type: FASN; carbonyl reductase 4 / 3-oxoacyl-[acyl-carrier protein] reductase beta subunit: CBR4.
15) (3R)-3-Hydroxydecanoyl-[acyl-carrier protein] <=> trans-Dec-2-enoyl-[acp]. (3R)-3-Hydroxydecanoyl-[acyl-carrier protein] <=> trans-Dec-2-enoyl-[acp] + H2O (R04535, EC 2.3.1.85). Catalysed by fatty acid synthase, animal type: FASN.
16) trans-Dec-2-enoyl-[acp] <=> Decanoyl-[acp]. Decanoyl-[acp] + NADP+ <=> trans-Dec-2-enoyl-[acp] + NADPH + H+ (R04962, EC 2.3.1.85, 1.3.1.-). Catalysed by fatty acid synthase, animal type: FASN; mitochondrial enoyl-[acyl-carrier protein] reductase / trans-2-enoyl-CoA reductase: MECR.
17) Decanoyl-[acp] + Malonyl-[acyl-carrier protein] <=> 3-Oxododecanoyl-[acp]. Decanoyl-[acp] + Malonyl-[acyl-carrier protein] <=> 3-Oxododecanoyl-[acp] + CO2 + Acyl-carrier protein (R04963, EC 2.3.1.179, 2.3.1.85). Catalysed by fatty acid synthase, animal type: FASN; 3-oxoacyl-[acyl-carrier-protein] synthase II: OXSM.
18) 3-Oxododecanoyl-[acp] <=> (3R)-3-Hydroxydodecanoyl-[acyl-carrier protein]. (3R)-3-Hydroxydodecanoyl-[acyl-carrier protein] + NADP+ <=> 3-Oxododecanoyl-[acp] + NADPH + H+ (R04964, EC 2.3.1.85, 1.1.1.-). Catalysed by fatty acid synthase, animal type: FASN; carbonyl reductase 4 / 3-oxoacyl-[acyl-carrier protein] reductase beta subunit: CBR4.
19) (3R)-3-Hydroxydodecanoyl-[acyl-carrier protein] <=> trans-Dodec-2-enoyl-[acp]. (3R)-3-Hydroxydodecanoyl-[acyl-carrier protein] <=> trans-Dodec-2-enoyl-[acp] + H2O (R04965, EC 2.3.1.85). Catalysed by fatty acid synthase, animal type: FASN.
20) trans-Dodec-2-enoyl-[acp] <=> Dodecanoyl-[acyl-carrier protein]. Dodecanoyl-[acyl-carrier protein] + NADP+ <=> trans-Dodec-2-enoyl-[acp] + NADPH + H+ (R04725, EC 2.3.1.85, 1.3.1.-). Catalysed by fatty acid synthase, animal type: FASN; mitochondrial enoyl-[acyl-carrier protein] reductase / trans-2-enoyl-CoA reductase: MECR.
21) Dodecanoyl-[acyl-carrier protein] + Malonyl-[acyl-carrier protein] <=> 3-Oxotetradecanoyl-[acp]. Dodecanoyl-[acyl-carrier protein] + Malonyl-[acyl-carrier protein] <=> 3-Oxotetradecanoyl-[acp] + CO2 + Acyl-carrier protein (R04726, EC 2.3.1.179, 2.3.1.85). Catalysed by fatty acid synthase, animal type: FASN; 3-oxoacyl-[acyl-carrier-protein] synthase II: OXSM.
22) 3-Oxotetradecanoyl-[acp] <=> (3R)-3-Hydroxytetradecanoyl-[acyl-carrier protein]. (3R)-3-Hydroxytetradecanoyl-[acyl-carrier protein] + NADP+ <=> 3-Oxotetradecanoyl-[acp] + NADPH + H+ (R04566, EC 2.3.1.85, 1.1.1.-). Catalysed by fatty acid synthase, animal type: FASN; carbonyl reductase 4 / 3-oxoacyl-[acyl-carrier protein] reductase beta subunit: CBR4.
23) (3R)-3-Hydroxytetradecanoyl-[acyl-carrier protein] <=> trans-Tetradec-2-enoyl-[acp]. (3R)-3-Hydroxytetradecanoyl-[acyl-carrier protein] <=> trans-Tetradec-2-enoyl-[acp] + H2O (R04568, EC 2.3.1.85). Catalysed by fatty acid synthase, animal type: FASN.
24) trans-Tetradec-2-enoyl-[acp] <=> Tetradecanoyl-[acp]. Tetradecanoyl-[acp] + NADP+ <=> trans-Tetradec-2-enoyl-[acp] + NADPH + H+ (R04967, EC 2.3.1.85, 1.3.1.-). Catalysed by fatty acid synthase, animal type: FASN; mitochondrial enoyl-[acyl-carrier protein] reductase / trans-2-enoyl-CoA reductase: MECR.
25) Tetradecanoyl-[acp] + Malonyl-[acyl-carrier protein] <=> 3-Oxohexadecanoyl-[acp]. Tetradecanoyl-[acp] + Malonyl-[acyl-carrier protein] <=> 3-Oxohexadecanoyl-[acp] + CO2 + Acyl-carrier protein (R04968, EC 2.3.1.179, 2.3.1.85). Catalysed by fatty acid synthase, animal type: FASN; 3-oxoacyl-[acyl-carrier-protein] synthase II: OXSM.
26) 3-Oxohexadecanoyl-[acp] <=> (3R)-3-Hydroxypalmitoyl-[acyl-carrier protein]. (3R)-3-Hydroxypalmitoyl-[acyl-carrier protein] + NADP+ <=> 3-Oxohexadecanoyl-[acp] + NADPH + H+ (R04543, EC 2.3.1.85, 1.1.1.-). Catalysed by fatty acid synthase, animal type: FASN; carbonyl reductase 4 / 3-oxoacyl-[acyl-carrier protein] reductase beta subunit: CBR4.
27) (3R)-3-Hydroxypalmitoyl-[acyl-carrier protein] <=> trans-Hexadec-2-enoyl-[acp]. (3R)-3-Hydroxypalmitoyl-[acyl-carrier protein] <=> trans-Hexadec-2-enoyl-[acp] + H2O (R04544, EC 2.3.1.85). Catalysed by fatty acid synthase, animal type: FASN.
28) trans-Hexadec-2-enoyl-[acp] <=> Hexadecanoyl-[acp]. Hexadecanoyl-[acp] + NADP+ <=> trans-Hexadec-2-enoyl-[acp] + NADPH + H+ (R04970, EC 2.3.1.85, 1.3.1.-). Catalysed by fatty acid synthase, animal type: FASN; mitochondrial enoyl-[acyl-carrier protein] reductase / trans-2-enoyl-CoA reductase: MECR.

beta-Oxidation (module M00087, complete in this genome):
1) Palmitoyl-CoA <=> trans-Hexadec-2-enoyl-CoA. Palmitoyl-CoA + FAD <=> trans-Hexadec-2-enoyl-CoA + FADH2 (R01279, EC 1.3.3.6, 1.3.8.7, 1.3.8.8). Catalysed by acyl-CoA oxidase: ACOX1 (104160036), ACOX3 (104165837); acyl-CoA dehydrogenase: 104160791, 104168038; long-chain-acyl-CoA dehydrogenase: ACADL (104155448).
2) trans-Hexadec-2-enoyl-CoA <=> (S)-3-Hydroxyhexadecanoyl-CoA. (S)-3-Hydroxyhexadecanoyl-CoA <=> trans-Hexadec-2-enoyl-CoA + H2O (R04738, EC 4.2.1.17). Catalysed by enoyl-CoA hydratase / 3-hydroxyacyl-CoA dehydrogenase / 3,2-trans-enoyl-CoA isomerase: EHHADH (104166182); enoyl-CoA hydratase / long-chain 3-hydroxyacyl-CoA dehydrogenase: HADHA (104160439).
3) (S)-3-Hydroxyhexadecanoyl-CoA <=> 3-Oxopalmitoyl-CoA. (S)-3-Hydroxyhexadecanoyl-CoA + NAD+ <=> 3-Oxopalmitoyl-CoA + NADH + H+ (R04737, EC 1.1.1.211, 1.1.1.35). Catalysed by 3-hydroxyacyl-CoA dehydrogenase: HADH (104155755); enoyl-CoA hydratase / 3-hydroxyacyl-CoA dehydrogenase / 3,2-trans-enoyl-CoA isomerase: EHHADH; enoyl-CoA hydratase / long-chain 3-hydroxyacyl-CoA dehydrogenase: HADHA.
4) 3-Oxopalmitoyl-CoA <=> Tetradecanoyl-CoA + Acetyl-CoA. Tetradecanoyl-CoA + Acetyl-CoA <=> CoA + 3-Oxopalmitoyl-CoA (R03991, EC 2.3.1.16). Catalysed by acetyl-CoA acyltransferase 2: 104161533; acetyl-CoA acyltransferase: HADHB (104163099); acetyl-CoA acyltransferase 1: ACAA1 (104168319).
5) Tetradecanoyl-CoA <=> trans-Tetradec-2-enoyl-CoA. Tetradecanoyl-CoA + FAD <=> trans-Tetradec-2-enoyl-CoA + FADH2 (R03990, EC 1.3.3.6, 1.3.8.7, 1.3.8.8). Catalysed by acyl-CoA oxidase: ACOX1, ACOX3; acyl-CoA dehydrogenase: 104160791, 104168038; long-chain-acyl-CoA dehydrogenase: ACADL.
6) trans-Tetradec-2-enoyl-CoA <=> (S)-3-Hydroxytetradecanoyl-CoA. (S)-3-Hydroxytetradecanoyl-CoA <=> trans-Tetradec-2-enoyl-CoA + H2O (R04740, EC 4.2.1.17). Catalysed by enoyl-CoA hydratase / 3-hydroxyacyl-CoA dehydrogenase / 3,2-trans-enoyl-CoA isomerase: EHHADH; enoyl-CoA hydratase / long-chain 3-hydroxyacyl-CoA dehydrogenase: HADHA.
7) (S)-3-Hydroxytetradecanoyl-CoA <=> 3-Oxotetradecanoyl-CoA. (S)-3-Hydroxytetradecanoyl-CoA + NAD+ <=> 3-Oxotetradecanoyl-CoA + NADH (R04739, EC 1.1.1.211, 1.1.1.35). Catalysed by 3-hydroxyacyl-CoA dehydrogenase: HADH; enoyl-CoA hydratase / 3-hydroxyacyl-CoA dehydrogenase / 3,2-trans-enoyl-CoA isomerase: EHHADH; enoyl-CoA hydratase / long-chain 3-hydroxyacyl-CoA dehydrogenase: HADHA.
8) 3-Oxotetradecanoyl-CoA <=> Lauroyl-CoA + Acetyl-CoA. Lauroyl-CoA + Acetyl-CoA <=> CoA + 3-Oxotetradecanoyl-CoA (R03858, EC 2.3.1.16). Catalysed by acetyl-CoA acyltransferase 2: 104161533; acetyl-CoA acyltransferase: HADHB; acetyl-CoA acyltransferase 1: ACAA1.
9) Lauroyl-CoA <=> 2-trans-Dodecenoyl-CoA. Lauroyl-CoA + FAD <=> 2-trans-Dodecenoyl-CoA + FADH2 (R03857, EC 1.3.3.6, 1.3.8.7, 1.3.8.8). Catalysed by acyl-CoA oxidase: ACOX1, ACOX3; acyl-CoA dehydrogenase: 104160791, 104168038; long-chain-acyl-CoA dehydrogenase: ACADL.
10) 2-trans-Dodecenoyl-CoA <=> (S)-3-Hydroxydodecanoyl-CoA. (S)-3-Hydroxydodecanoyl-CoA <=> 2-trans-Dodecenoyl-CoA + H2O (R04170, EC 4.2.1.17). Catalysed by enoyl-CoA hydratase / 3-hydroxyacyl-CoA dehydrogenase / 3,2-trans-enoyl-CoA isomerase: EHHADH; enoyl-CoA hydratase / long-chain 3-hydroxyacyl-CoA dehydrogenase: HADHA.
11) (S)-3-Hydroxydodecanoyl-CoA <=> 3-Oxododecanoyl-CoA. (S)-3-Hydroxydodecanoyl-CoA + NAD+ <=> 3-Oxododecanoyl-CoA + NADH + H+ (R04741, EC 1.1.1.211, 1.1.1.35). Catalysed by 3-hydroxyacyl-CoA dehydrogenase: HADH; enoyl-CoA hydratase / 3-hydroxyacyl-CoA dehydrogenase / 3,2-trans-enoyl-CoA isomerase: EHHADH; enoyl-CoA hydratase / long-chain 3-hydroxyacyl-CoA dehydrogenase: HADHA.
12) 3-Oxododecanoyl-CoA <=> Decanoyl-CoA + Acetyl-CoA. Decanoyl-CoA + Acetyl-CoA <=> CoA + 3-Oxododecanoyl-CoA (R04742, EC 2.3.1.16). Catalysed by acetyl-CoA acyltransferase 2: 104161533; acetyl-CoA acyltransferase: HADHB; acetyl-CoA acyltransferase 1: ACAA1.
13) Decanoyl-CoA <=> trans-Dec-2-enoyl-CoA. Decanoyl-CoA + FAD <=> trans-Dec-2-enoyl-CoA + FADH2 (R04754, EC 1.3.3.6, 1.3.8.7, 1.3.8.8). Catalysed by acyl-CoA oxidase: ACOX1, ACOX3; acyl-CoA dehydrogenase: 104160791, 104168038; long-chain-acyl-CoA dehydrogenase: ACADL.
14) trans-Dec-2-enoyl-CoA <=> (S)-Hydroxydecanoyl-CoA. (S)-Hydroxydecanoyl-CoA <=> trans-Dec-2-enoyl-CoA + H2O (R04744, EC 4.2.1.17). Catalysed by enoyl-CoA hydratase / 3-hydroxyacyl-CoA dehydrogenase / 3,2-trans-enoyl-CoA isomerase: EHHADH; enoyl-CoA hydratase / long-chain 3-hydroxyacyl-CoA dehydrogenase: HADHA.
15) (S)-Hydroxydecanoyl-CoA <=> 3-Oxodecanoyl-CoA. (S)-Hydroxydecanoyl-CoA + NAD+ <=> 3-Oxodecanoyl-CoA + NADH + H+ (R04743, EC 1.1.1.211, 1.1.1.35). Catalysed by 3-hydroxyacyl-CoA dehydrogenase: HADH; enoyl-CoA hydratase / 3-hydroxyacyl-CoA dehydrogenase / 3,2-trans-enoyl-CoA isomerase: EHHADH; enoyl-CoA hydratase / long-chain 3-hydroxyacyl-CoA dehydrogenase: HADHA.
16) 3-Oxodecanoyl-CoA <=> Octanoyl-CoA + Acetyl-CoA. Octanoyl-CoA + Acetyl-CoA <=> CoA + 3-Oxodecanoyl-CoA (R03778, EC 2.3.1.16). Catalysed by acetyl-CoA acyltransferase 2: 104161533; acetyl-CoA acyltransferase: HADHB; acetyl-CoA acyltransferase 1: ACAA1.
17) Octanoyl-CoA <=> trans-Oct-2-enoyl-CoA. Octanoyl-CoA + FAD <=> trans-Oct-2-enoyl-CoA + FADH2 (R03777, EC 1.3.3.6, 1.3.8.7, 1.3.8.8). Catalysed by acyl-CoA oxidase: ACOX1, ACOX3; acyl-CoA dehydrogenase: 104160791, 104168038; long-chain-acyl-CoA dehydrogenase: ACADL.
18) trans-Oct-2-enoyl-CoA <=> (S)-3-Hydroxyoctanoyl-CoA. (S)-3-Hydroxyoctanoyl-CoA <=> trans-Oct-2-enoyl-CoA + H2O (R04746, EC 4.2.1.17). Catalysed by enoyl-CoA hydratase / 3-hydroxyacyl-CoA dehydrogenase / 3,2-trans-enoyl-CoA isomerase: EHHADH; enoyl-CoA hydratase / long-chain 3-hydroxyacyl-CoA dehydrogenase: HADHA.
19) (S)-3-Hydroxyoctanoyl-CoA <=> 3-Oxooctanoyl-CoA. (S)-3-Hydroxyoctanoyl-CoA + NAD+ <=> 3-Oxooctanoyl-CoA + NADH + H+ (R04745, EC 1.1.1.211, 1.1.1.35). Catalysed by 3-hydroxyacyl-CoA dehydrogenase: HADH; enoyl-CoA hydratase / 3-hydroxyacyl-CoA dehydrogenase / 3,2-trans-enoyl-CoA isomerase: EHHADH; enoyl-CoA hydratase / long-chain 3-hydroxyacyl-CoA dehydrogenase: HADHA.
20) 3-Oxooctanoyl-CoA <=> Hexanoyl-CoA + Acetyl-CoA. Hexanoyl-CoA + Acetyl-CoA <=> CoA + 3-Oxooctanoyl-CoA (R04747, EC 2.3.1.16). Catalysed by acetyl-CoA acyltransferase 2: 104161533; acetyl-CoA acyltransferase: HADHB; acetyl-CoA acyltransferase 1: ACAA1.
21) Hexanoyl-CoA <=> trans-Hex-2-enoyl-CoA. Hexanoyl-CoA + FAD <=> trans-Hex-2-enoyl-CoA + FADH2 (R04751, EC 1.3.3.6, 1.3.8.1, 1.3.8.5, 1.3.8.7, 1.3.8.8). Catalysed by acyl-CoA oxidase: ACOX1, ACOX3; butyryl-CoA dehydrogenase: ACADS (104155091); acyl-CoA dehydrogenase: 104160791, 104168038; long-chain-acyl-CoA dehydrogenase: ACADL; short-chain 2-methylacyl-CoA dehydrogenase: ACADSB (104160322).
22) trans-Hex-2-enoyl-CoA <=> (S)-Hydroxyhexanoyl-CoA. (S)-Hydroxyhexanoyl-CoA <=> trans-Hex-2-enoyl-CoA + H2O (R04749, EC 4.2.1.17). Catalysed by enoyl-CoA hydratase / 3-hydroxyacyl-CoA dehydrogenase / 3,2-trans-enoyl-CoA isomerase: EHHADH; enoyl-CoA hydratase / long-chain 3-hydroxyacyl-CoA dehydrogenase: HADHA.
23) (S)-Hydroxyhexanoyl-CoA <=> 3-Oxohexanoyl-CoA. (S)-Hydroxyhexanoyl-CoA + NAD+ <=> 3-Oxohexanoyl-CoA + NADH + H+ (R04748, EC 1.1.1.211, 1.1.1.35). Catalysed by 3-hydroxyacyl-CoA dehydrogenase: HADH; enoyl-CoA hydratase / 3-hydroxyacyl-CoA dehydrogenase / 3,2-trans-enoyl-CoA isomerase: EHHADH; enoyl-CoA hydratase / long-chain 3-hydroxyacyl-CoA dehydrogenase: HADHA.
24) 3-Oxohexanoyl-CoA <=> Butanoyl-CoA + Acetyl-CoA. Acetyl-CoA + Butanoyl-CoA <=> CoA + 3-Oxohexanoyl-CoA (R01177, EC 2.3.1.16, 2.3.1.9). Catalysed by acetyl-CoA C-acetyltransferase: ACAT2 (104155181), 104155757; acetyl-CoA acyltransferase 2: 104161533; acetyl-CoA acyltransferase: HADHB; acetyl-CoA acyltransferase 1: ACAA1.
25) Butanoyl-CoA <=> Crotonoyl-CoA. Butanoyl-CoA + FAD <=> FADH2 + Crotonoyl-CoA (R01175, EC 1.3.3.6, 1.3.8.1, 1.3.8.7). Catalysed by acyl-CoA oxidase: ACOX1, ACOX3; butyryl-CoA dehydrogenase: ACADS; acyl-CoA dehydrogenase: 104160791, 104168038; short-chain 2-methylacyl-CoA dehydrogenase: ACADSB.
26) Crotonoyl-CoA <=> (S)-3-Hydroxybutanoyl-CoA. (S)-3-Hydroxybutanoyl-CoA <=> Crotonoyl-CoA + H2O (R03026, EC 4.2.1.17). Catalysed by enoyl-CoA hydratase / 3-hydroxyacyl-CoA dehydrogenase / 3,2-trans-enoyl-CoA isomerase: EHHADH; enoyl-CoA hydratase / long-chain 3-hydroxyacyl-CoA dehydrogenase: HADHA.
27) (S)-3-Hydroxybutanoyl-CoA <=> Acetoacetyl-CoA. (S)-3-Hydroxybutanoyl-CoA + NAD+ <=> Acetoacetyl-CoA + NADH + H+ (R01975, EC 1.1.1.35). Catalysed by 3-hydroxyacyl-CoA dehydrogenase: HADH; enoyl-CoA hydratase / 3-hydroxyacyl-CoA dehydrogenase / 3,2-trans-enoyl-CoA isomerase: EHHADH.
28) Acetoacetyl-CoA <=> Acetyl-CoA. 2 Acetyl-CoA <=> CoA + Acetoacetyl-CoA (R00238, EC 2.3.1.16, 2.3.1.9). Catalysed by acetyl-CoA C-acetyltransferase: ACAT2, 104155757; acetyl-CoA acyltransferase 2: 104161533; acetyl-CoA acyltransferase: HADHB; acetyl-CoA acyltransferase 1: ACAA1.

Fatty acid elongation in mitochondria (module M00085, complete in this genome):
1) Acyl-CoA + Acetyl-CoA => 3-Oxoacyl-CoA. Acyl-CoA + Acetyl-CoA <=> CoA + 3-Oxoacyl-CoA (R00391, EC 2.3.1.16). Catalysed by acetyl-CoA acyltransferase 2: 104161533; acetyl-CoA acyltransferase: HADHB.
2) 3-Oxoacyl-CoA => (3S)-3-Hydroxyacyl-CoA. (3S)-3-Hydroxyacyl-CoA + NAD+ <=> 3-Oxoacyl-CoA + NADH + H+ (R01778, EC 1.1.1.211, 1.1.1.35). Catalysed by 3-hydroxyacyl-CoA dehydrogenase: HADH; enoyl-CoA hydratase / long-chain 3-hydroxyacyl-CoA dehydrogenase: HADHA.
3) (3S)-3-Hydroxyacyl-CoA => trans-2,3-Dehydroacyl-CoA. (3S)-3-Hydroxyacyl-CoA <=> trans-2,3-Dehydroacyl-CoA + H2O (R02685, EC 4.2.1.17). Catalysed by enoyl-CoA hydratase / long-chain 3-hydroxyacyl-CoA dehydrogenase: HADHA.
4) trans-2,3-Dehydroacyl-CoA => Acyl-CoA. Acyl-CoA + NADP+ <=> trans-2,3-Dehydroacyl-CoA + NADPH + H+ (R07162, EC 1.3.1.38). Catalysed by mitochondrial enoyl-[acyl-carrier protein] reductase / trans-2-enoyl-CoA reductase: MECR.
5) From the substrate of step 1: Butanoyl-CoA + Acetyl-CoA <=> 3-Oxohexanoyl-CoA. Reaction R01177 (ACAT2, 104155757, 104161533, HADHB, ACAA1), as in step 24 of module M00087.
6) 3-Oxohexanoyl-CoA <=> (S)-Hydroxyhexanoyl-CoA. Reaction R04748 (HADH, EHHADH, HADHA), as in step 23 of module M00087.
7) (S)-Hydroxyhexanoyl-CoA <=> trans-Hex-2-enoyl-CoA. Reaction R04749 (EHHADH, HADHA), as in step 22 of module M00087.
8) trans-Hex-2-enoyl-CoA <=> Hexanoyl-CoA. trans-Hex-2-enoyl-CoA + NADPH + H+ <=> Hexanoyl-CoA + NADP+ (R06985, EC 1.3.1.38). Catalysed by mitochondrial enoyl-[acyl-carrier protein] reductase / trans-2-enoyl-CoA reductase: MECR.
9) Hexanoyl-CoA + Acetyl-CoA <=> 3-Oxooctanoyl-CoA. Reaction R04747 (104161533, HADHB, ACAA1), as in step 20 of module M00087.
10) 3-Oxooctanoyl-CoA <=> (S)-3-Hydroxyoctanoyl-CoA. Reaction R04745 (HADH, EHHADH, HADHA), as in step 19 of module M00087.
11) (S)-3-Hydroxyoctanoyl-CoA <=> trans-Oct-2-enoyl-CoA. Reaction R04746 (EHHADH, HADHA), as in step 18 of module M00087.
12) trans-Oct-2-enoyl-CoA <=> Octanoyl-CoA. Octanoyl-CoA + NADP+ <=> trans-Oct-2-enoyl-CoA + NADPH + H+ (R03776, EC 1.3.1.38). Catalysed by mitochondrial enoyl-[acyl-carrier protein] reductase / trans-2-enoyl-CoA reductase: MECR.
13) Octanoyl-CoA + Acetyl-CoA <=> 3-Oxodecanoyl-CoA. Reaction R03778 (104161533, HADHB, ACAA1), as in step 16 of module M00087.
14) 3-Oxodecanoyl-CoA <=> (S)-Hydroxydecanoyl-CoA. Reaction R04743 (HADH, EHHADH, HADHA), as in step 15 of module M00087.
15) (S)-Hydroxydecanoyl-CoA <=> trans-Dec-2-enoyl-CoA. Reaction R04744 (EHHADH, HADHA), as in step 14 of module M00087.
16) trans-Dec-2-enoyl-CoA <=> Decanoyl-CoA. Decanoyl-CoA + NADP+ <=> trans-Dec-2-enoyl-CoA + NADPH + H+ (R04753, EC 1.3.1.38). Catalysed by mitochondrial enoyl-[acyl-carrier protein] reductase / trans-2-enoyl-CoA reductase: MECR.
17) Decanoyl-CoA + Acetyl-CoA <=> 3-Oxododecanoyl-CoA. Reaction R04742 (104161533, HADHB, ACAA1), as in step 12 of module M00087.
18) 3-Oxododecanoyl-CoA <=> (S)-3-Hydroxydodecanoyl-CoA. Reaction R04741 (HADH, EHHADH, HADHA), as in step 11 of module M00087.
19) (S)-3-Hydroxydodecanoyl-CoA <=> 2-trans-Dodecenoyl-CoA. Reaction R04170 (EHHADH, HADHA), as in step 10 of module M00087.
20) 2-trans-Dodecenoyl-CoA <=> Lauroyl-CoA. Lauroyl-CoA + NADP+ <=> 2-trans-Dodecenoyl-CoA + NADPH + H+ (R03856, EC 1.3.1.38). Catalysed by mitochondrial enoyl-[acyl-carrier protein] reductase / trans-2-enoyl-CoA reductase: MECR.
21) Lauroyl-CoA + Acetyl-CoA <=> 3-Oxotetradecanoyl-CoA. Reaction R03858 (104161533, HADHB, ACAA1), as in step 8 of module M00087.
22) 3-Oxotetradecanoyl-CoA <=> (S)-3-Hydroxytetradecanoyl-CoA. Reaction R04739 (HADH, EHHADH, HADHA), as in step 7 of module M00087.
23) (S)-3-Hydroxytetradecanoyl-CoA <=> trans-Tetradec-2-enoyl-CoA. Reaction R04740 (EHHADH, HADHA), as in step 6 of module M00087.
24) trans-Tetradec-2-enoyl-CoA <=> Tetradecanoyl-CoA. Tetradecanoyl-CoA + NADP+ <=> trans-Tetradec-2-enoyl-CoA + NADPH + H+ (R03989, EC 1.3.1.38). Catalysed by mitochondrial enoyl-[acyl-carrier protein] reductase / trans-2-enoyl-CoA reductase: MECR.
25) Tetradecanoyl-CoA + Acetyl-CoA <=> 3-Oxopalmitoyl-CoA. Reaction R03991 (104161533, HADHB, ACAA1), as in step 4 of module M00087.
26) 3-Oxopalmitoyl-CoA <=> (S)-3-Hydroxyhexadecanoyl-CoA. Reaction R04737 (HADH, EHHADH, HADHA), as in step 3 of module M00087.
27) (S)-3-Hydroxyhexadecanoyl-CoA <=> trans-Hexadec-2-enoyl-CoA. Reaction R04738 (EHHADH, HADHA), as in step 2 of module M00087.
28) trans-Hexadec-2-enoyl-CoA <=> Palmitoyl-CoA. Palmitoyl-CoA + NADP+ <=> trans-Hexadec-2-enoyl-CoA + NADPH + H+ (R01278, EC 1.3.1.38). Catalysed by mitochondrial enoyl-[acyl-carrier protein] reductase / trans-2-enoyl-CoA reductase: MECR.

Pentose phosphate pathway (Pentose phosphate cycle) (module M00004, complete in this genome):
1) beta-D-Glucose 6-phosphate <=> D-Glucono-1,5-lactone 6-phosphate. beta-D-Glucose 6-phosphate + NADP+ <=> D-Glucono-1,5-lactone 6-phosphate + NADPH + H+ (R02736, EC 1.1.1.363, 1.1.1.49). Catalysed by hexose-6-phosphate dehydrogenase: 104167209.
2) D-Glucono-1,5-lactone 6-phosphate <=> 6-Phospho-D-gluconate. D-Glucono-1,5-lactone 6-phosphate + H2O <=> 6-Phospho-D-gluconate (R02035, EC 3.1.1.31). Catalysed by hexose-6-phosphate dehydrogenase: 104167209.
3) 6-Phospho-D-gluconate <=> D-Ribulose 5-phosphate. 6-Phospho-D-gluconate + NADP+ <=> D-Ribulose 5-phosphate + CO2 + NADPH + H+ (R01528, EC 1.1.1.44). Catalysed by 6-phosphogluconate dehydrogenase: PGD (104155255). Alternatively: 6-Phospho-D-gluconate + NAD+ <=> D-Ribulose 5-phosphate + CO2 + NADH + H+ (R10221, EC 1.1.1.343). Catalysed by 6-phosphogluconate dehydrogenase: PGD.
4) D-Ribulose 5-phosphate <=> D-Xylulose 5-phosphate (R01529, EC 5.1.3.1). Catalysed by ribulose-phosphate 3-epimerase: RPE (104168391).
5) From the product of step 3: D-Ribulose 5-phosphate <=> D-Ribose 5-phosphate. D-Ribose 5-phosphate <=> D-Ribulose 5-phosphate (R01056, EC 5.3.1.6). Catalysed by ribose 5-phosphate isomerase A: RPIA (104165149).
6) D-Ribose 5-phosphate + D-Xylulose 5-phosphate <=> Sedoheptulose 7-phosphate + D-Glyceraldehyde 3-phosphate. Sedoheptulose 7-phosphate + D-Glyceraldehyde 3-phosphate <=> D-Ribose 5-phosphate + D-Xylulose 5-phosphate (R01641, EC 2.2.1.1). Catalysed by transketolase: 104164841.
7) Sedoheptulose 7-phosphate + D-Glyceraldehyde 3-phosphate <=> D-Erythrose 4-phosphate + D-Fructose 6-phosphate (R08575, EC 2.2.1.2). Catalysed by transaldolase: TALDO1 (104168440).
8) D-Erythrose 4-phosphate + D-Xylulose 5-phosphate <=> D-Fructose 6-phosphate + D-Glyceraldehyde 3-phosphate. D-Fructose 6-phosphate + D-Glyceraldehyde 3-phosphate <=> D-Erythrose 4-phosphate + D-Xylulose 5-phosphate (R01067, EC 2.2.1.1). Catalysed by transketolase: 104164841.
9) D-Fructose 6-phosphate <=> alpha-D-Glucose 6-phosphate. alpha-D-Glucose 6-phosphate <=> D-Fructose 6-phosphate (R13199, EC 5.3.1.9). Catalysed by glucose-6-phosphate isomerase: GPI (104155105).
10) alpha-D-Glucose 6-phosphate <=> beta-D-Glucose 6-phosphate (R02739, EC 5.3.1.9). Catalysed by glucose-6-phosphate isomerase: GPI.

Glycolysis (Embden-Meyerhof pathway), glucose => pyruvate (module M00001, complete in this genome):
1) alpha-D-Glucose <=> alpha-D-Glucose 6-phosphate. ATP + alpha-D-Glucose <=> ADP + alpha-D-Glucose 6-phosphate (R01786, EC 2.7.1.1, 2.7.1.2). Catalysed by hexokinase: HKDC1 (104158540), HK2 (104167699), HK1 (104169031), 104169489; glucokinase: GCK (104166344). Alternatively: alpha-D-Glucose + ADP <=> alpha-D-Glucose 6-phosphate + AMP (R09085, EC 2.7.1.147). Catalysed by ADP-dependent glucokinase: ADPGK (104163385).
2) alpha-D-Glucose 6-phosphate <=> D-Fructose 6-phosphate. Reaction R13199 (GPI), as in step 9 of module M00004.
3) D-Fructose 6-phosphate <=> D-Fructose 1,6-bisphosphate. ATP + D-Fructose 6-phosphate <=> ADP + D-Fructose 1,6-bisphosphate (R00756, EC 2.7.1.11). Catalysed by 6-phosphofructokinase 1: PFKP (104154502).
4) D-Fructose 1,6-bisphosphate <=> Glycerone phosphate + D-Glyceraldehyde 3-phosphate (R01068, EC 4.1.2.13). Catalysed by fructose-bisphosphate aldolase, class I: ALDOB (104165733).
5) Glycerone phosphate <=> D-Glyceraldehyde 3-phosphate. D-Glyceraldehyde 3-phosphate <=> Glycerone phosphate (R01015, EC 5.3.1.1). Catalysed by triosephosphate isomerase (TIM): TPI1 (104163301).
6) D-Glyceraldehyde 3-phosphate <=> 3-Phospho-D-glyceroyl phosphate. D-Glyceraldehyde 3-phosphate + Orthophosphate + NAD+ <=> 3-Phospho-D-glyceroyl phosphate + NADH + H+ (R01061, EC 1.2.1.12). Catalysed by glyceraldehyde 3-phosphate dehydrogenase (phosphorylating): GAPDH (104155529).
7) 3-Phospho-D-glyceroyl phosphate <=> 3-Phospho-D-glycerate. ATP + 3-Phospho-D-glycerate <=> ADP + 3-Phospho-D-glyceroyl phosphate (R01512, EC 2.7.2.3). Catalysed by phosphoglycerate kinase: PGK1 (104167820).
8) 3-Phospho-D-glycerate <=> 2-Phospho-D-glycerate. 2-Phospho-D-glycerate <=> 3-Phospho-D-glycerate (R01518, EC 5.4.2.11). Catalysed by 2,3-bisphosphoglycerate-dependent phosphoglycerate mutase: PGAM1 (104159220); bisphosphoglycerate/phosphoglycerate mutase: BPGM (104162724).
9) 2-Phospho-D-glycerate <=> Phosphoenolpyruvate. 2-Phospho-D-glycerate <=> Phosphoenolpyruvate + H2O (R00658, EC 4.2.1.11). Catalysed by enolase 1/2/3: 104164864, ENO2 (104165596); enolase 4: ENO4 (104169349).
10) Phosphoenolpyruvate <=> Pyruvate. ATP + Pyruvate <=> ADP + Phosphoenolpyruvate (R00200, EC 2.7.1.40). Catalysed by pyruvate kinase: PKM (104157524).

Gluconeogenesis, oxaloacetate => fructose-6P (module M00003, complete in this genome):
1) Oxaloacetate <=> Phosphoenolpyruvate. GTP + Oxaloacetate <=> GDP + Phosphoenolpyruvate + CO2 (R00431, EC 4.1.1.32). Catalysed by phosphoenolpyruvate carboxykinase (GTP): PCK1 (104167522), 104168588. Alternatively: ITP + Oxaloacetate <=> IDP + Phosphoenolpyruvate + CO2 (R00726, EC 4.1.1.32). Catalysed by phosphoenolpyruvate carboxykinase (GTP): PCK1, 104168588.
2) Phosphoenolpyruvate <=> 2-Phospho-D-glycerate. Reaction R00658 (104164864, ENO2, ENO4), as in step 9 of module M00001.
3) 2-Phospho-D-glycerate <=> 3-Phospho-D-glycerate. Reaction R01518 (PGAM1, BPGM), as in step 8 of module M00001.
4) 3-Phospho-D-glycerate <=> 3-Phospho-D-glyceroyl phosphate. Reaction R01512 (PGK1), as in step 7 of module M00001.
5) 3-Phospho-D-glyceroyl phosphate <=> D-Glyceraldehyde 3-phosphate. Reaction R01061 (GAPDH), as in step 6 of module M00001.
6) D-Glyceraldehyde 3-phosphate <=> Glycerone phosphate. Reaction R01015 (TPI1), as in step 5 of module M00001.
7) Glycerone phosphate + D-Glyceraldehyde 3-phosphate <=> D-Fructose 1,6-bisphosphate. Reaction R01068 (ALDOB), as in step 4 of module M00001.
8) D-Fructose 1,6-bisphosphate <=> D-Fructose 6-phosphate. D-Fructose 1,6-bisphosphate + H2O <=> D-Fructose 6-phosphate + Orthophosphate (R00762, EC 3.1.3.11). Catalysed by fructose-1,6-bisphosphatase I: FBP1 (104155576), FBP2 (104156088).

Adenine ribonucleotide degradation, AMP => Urate (module M00958, complete in this genome):
1) AMP <=> IMP. AMP + H2O <=> IMP + Ammonia (R00181, EC 3.5.4.6). Catalysed by AMP deaminase: AMPD3 (104154718), AMPD1 (104155273).
2) IMP <=> Inosine. IMP + H2O <=> Inosine + Orthophosphate (R01126, EC 3.1.3.5). Catalysed by 5'-nucleotidase: NT5C (104154962), NT5C2 (104155201), NT5C1A (104155912), 104156640, 104158550, 104165272; 5'-nucleotidase: NT5E (104154954).
3) From the substrate of step 1: AMP <=> Adenosine. AMP + H2O <=> Adenosine + Orthophosphate (R00183, EC 3.1.3.5). Catalysed by 5'-nucleotidase: NT5C, NT5C2, NT5C1A, 104156640, 104158550, 104165272; 5'-nucleotidase: NT5E.
4) Adenosine <=> Inosine. Adenosine + H2O <=> Inosine + Ammonia (R01560, EC 3.5.4.4). Catalysed by adenosine deaminase: ADA (104162841); purine-nucleoside/S-methyl-5'-thioadenosine phosphorylase / adenosine deaminase: LACC1 (104157828); adenosine deaminase CECR1: ADA2 (104168131).
5) Inosine <=> Hypoxanthine. Inosine + Orthophosphate <=> Hypoxanthine + alpha-D-Ribose 1-phosphate (R01863, EC 2.4.2.1). Catalysed by purine-nucleoside phosphorylase: PNP (104158367); purine-nucleoside/S-methyl-5'-thioadenosine phosphorylase / adenosine deaminase: LACC1.
6) Hypoxanthine <=> Xanthine. Hypoxanthine + NAD+ + H2O <=> Xanthine + NADH + H+ (R01768, EC 1.17.1.4). Catalysed by xanthine dehydrogenase/oxidase: XDH (104165276). Alternatively: Hypoxanthine + Oxygen + H2O <=> Xanthine + Hydrogen peroxide (R01769, EC 1.17.3.2). Catalysed by xanthine dehydrogenase/oxidase: XDH.
7) Xanthine <=> Urate. Xanthine + NAD+ + H2O <=> Urate + NADH + H+ (R02103, EC 1.17.1.4). Catalysed by xanthine dehydrogenase/oxidase: XDH. Alternatively: Xanthine + H2O + Oxygen <=> Urate + Hydrogen peroxide (R02107, EC 1.17.3.2). Catalysed by xanthine dehydrogenase/oxidase: XDH.

Deoxyribonucleotide biosynthesis, ADP/GDP/CDP/UDP => dATP/dGTP/dCTP/dUTP (module M00053, complete in this genome):
1) ADP <=> dADP. dADP + Thioredoxin disulfide + H2O <=> Thioredoxin + ADP (R02017, EC 1.17.4.1). Catalysed by ribonucleoside-diphosphate reductase subunit M1: RRM1 (104159151); ribonucleoside-diphosphate reductase subunit M2: 104159703, 104169054.
2) dADP <=> dATP. ATP + dADP <=> ADP + dATP (R01137, EC 2.7.4.6). Catalysed by nucleoside-diphosphate kinase: 104154874, NME3 (104155028), 104165285, NME7 (104169284); adenylate/nucleoside-diphosphate kinase: AK9 (104156953).
3) New starting compound: GDP <=> dGDP. dGDP + Thioredoxin disulfide + H2O <=> GDP + Thioredoxin (R02019, EC 1.17.4.1). Catalysed by ribonucleoside-diphosphate reductase subunit M1: RRM1; ribonucleoside-diphosphate reductase subunit M2: 104159703, 104169054.
